Pentose phosphate pathway in Clostridium botulinum (strain Eklund 17B / Type B)
Subsystem of Path2Models BMID000000140673, a genome-scale metabolic model of Clostridium botulinum (strain Eklund 17B / Type B). It holds 24 reactions and 47 genes.
The model assigns no subsystems; reactions are grouped by the KEGG pathway of their KEGG reaction, so a group may be only a fragment of its pathway. Arrows are two-way because the pipeline did not curate directions.

1. D-fructose-1,6-bisphosphate D-glyceraldehyde-3-phosphate-lyase (glycerone-phosphate-forming) (MNXR2184_i), EC 4.1.2.13
   D-fructofuranose 1,6-bisphosphate(4-) ⇌ D-glyceraldehyde 3-phosphate + glycerone phosphate  (intracellular)
   Genes: CLL_A1301 or CLL_A3113 or MetaCyc_GJ4H_1295_MONOMER or MetaCyc_GJ4H_3101_MONOMER
   KEGG R01068, R01070

2. D-glyceraldehyde 3-phosphate:NADP+ oxidoreductase (MNXR6972_i), EC 1.2.1.9
   H2O + NADP(+) + D-glyceraldehyde 3-phosphate ⇌ 2 H(+) + 3-phospho-D-glycerate + NADPH  (intracellular)
   Genes: CLL_A2040
   KEGG R01058

3. 2-deoxy-D-ribose-5-phosphate acetaldehyde-lyase (D-glyceraldehyde-3-phosphate-forming) (MNXR1794_i), EC 4.1.2.4
   D-glyceraldehyde 3-phosphate + acetaldehyde ⇌ 2-deoxy-D-ribofuranose 5-phosphate(2-)  (intracellular)
   Genes: CLL_A0734 or MetaCyc_GJ4H_728_MONOMER
   KEGG R01066

4. R02750 (MNXR34453_i), EC 2.7.1.15
   H(+) + 2-deoxy-D-ribofuranose 5-phosphate(2-) + ADP ⇌ ATP + Deoxyribose  (intracellular)
   Genes: CLL_A1527
   KEGG R02750

5. 2-deoxy-D-ribose 1-phosphate 1,5-phosphomutase (MNXR4396_i), EC 5.4.2.7
   2-deoxy-alpha-D-ribose 1-phosphate(2-) ⇌ 2-deoxy-D-ribofuranose 5-phosphate(2-)  (intracellular)
   Genes: CLL_A1582 or MetaCyc_GJ4H_1573_MONOMER
   KEGG R02749

6. Sedoheptulose-7-phosphate:D-glyceraldehyde-3-phosphate glycolaldehyde transferase (MNXR56324_i), EC 2.2.1.1
   sedoheptulose 7-phosphate(2-) + D-glyceraldehyde 3-phosphate ⇌ D-xylulose 5-phosphate(2-) + D-ribose 5-phosphate  (intracellular)
   Genes: CLL_A1583 or CLL_A3355 or CLL_A3356 or CLL_A3528 or CLL_A3529 or MetaCyc_GJ4H_3343_MONOMER or MetaCyc_GJ4H_3344_MONOMER or MetaCyc_GJ4H_1574_MONOMER or MetaCyc_GJ4H_3509_MONOMER or MetaCyc_GJ4H_3510_MONOMER
   KEGG R01641

7. ATP:D-ribose-5-phosphate diphosphotransferase (MNXR55861_i), EC 2.7.6.1
   H(+) + AMP + 5-phosphoribosyl diphosphate ⇌ ATP + D-ribose 5-phosphate  (intracellular)
   Genes: CLL_A0149 or CLL_A1659 or CLL_A2222 or MetaCyc_GJ4H_2212_MONOMER or MetaCyc_GJ4H_148_MONOMER
   KEGG R01049

8. D-Ribose 1,5-phosphomutase (MNXR55844_i), EC 5.4.2.2, 5.4.2.7
   alpha-D-ribose 1-phosphate(2-) ⇌ D-ribose 5-phosphate  (intracellular)
   Genes: CLL_A1582 or CLL_A2461 or MetaCyc_GJ4H_1573_MONOMER
   KEGG R01057

9. ATP:D-ribose 5-phosphotransferase (MNXR57089_i), EC 2.7.1.15
   H(+) + ADP + D-ribose 5-phosphate ⇌ ATP + beta-D-ribose  (intracellular)
   Genes: CLL_A1527
   KEGG R01051

10. D-ribose-5-phosphate aldose-ketose-isomerase (MNXR55894_i), EC 5.3.1.20, 5.3.1.6
   D-ribulose 5-phosphate(2-) ⇌ D-ribose 5-phosphate  (intracellular)
   Genes: CLL_A0486 or MetaCyc_GJ4H_483_MONOMER
   KEGG R01056

11. D-Ribulose-5-phosphate 3-epimerase (MNXR4653_i), EC 5.1.3.1
   D-xylulose 5-phosphate(2-) ⇌ D-ribulose 5-phosphate(2-)  (intracellular)
   Genes: CLL_A1223 or MetaCyc_GJ4H_1217_MONOMER
   KEGG R01529

12. 6-phospho-D-gluconate:NADP+ 2-oxidoreductase (decarboxylating) (MNXR2793_i), EC 1.1.1.-, 1.1.1.44
   CO(2) + D-ribulose 5-phosphate(2-) + NADPH ⇌ 6-phosphonatooxy-D-gluconate + NADP(+)  (intracellular)
   Genes: CLL_A1312 or MetaCyc_GJ4H_1306_MONOMER
   KEGG R01528

13. 6-Phospho-D-glucono-1,5-lactone lactonohydrolase (MNXR4190_i), EC 3.1.1.31
   H2O + 6-O-phosphono-D-glucono-1,5-lactone ⇌ H(+) + 6-phosphonatooxy-D-gluconate  (intracellular)
   Genes: CLL_A2914 or MetaCyc_GJ4H_711_MONOMER
   KEGG R02035

14. ATP:D-Gluconate 6-phosphotransferase (MNXR2794_i), EC 2.7.1.12
   H(+) + 6-phosphonatooxy-D-gluconate + ADP ⇌ ATP + D-gluconate  (intracellular)
   Genes: CLL_A1310 or MetaCyc_GJ4H_1304_MONOMER
   KEGG R01737

15. D-Glucono-1,5-lactone lactonohydrolase (MNXR5689_i), EC 3.1.1.17
   H2O + D-glucono-1,5-lactone ⇌ H(+) + D-gluconate  (intracellular)
   KEGG R01519

16. D-glucose-6-phosphate:NADP+ 1-oxidoreductase (MNXR2456_i), EC 1.1.1.49
   H(+) + 6-O-phosphono-D-glucono-1,5-lactone + NADPH ⇌ NADP(+) + beta-D-glucose 6-phosphate(2-)  (intracellular)
   KEGG R00835, R02736

17. alpha-D-Glucose 6-phosphate ketol-isomerase (MNXR6501_i), EC 5.1.3.15, 5.3.1.9
   alpha-D-glucose 6-phosphate(2-) ⇌ beta-D-glucose 6-phosphate(2-)  (intracellular)
   Genes: CLL_A0403
   KEGG R02739

18. D-Fructose 6-phosphate:D-glyceraldehyde-3-phosphate glycolaldehyde transferase (MNXR35646_i), EC 2.2.1.1
   D-xylulose 5-phosphate(2-) + D-erythrose 4-phosphate(2-) ⇌ D-glyceraldehyde 3-phosphate + beta-D-fructofuranose 6-phosphate(2-)  (intracellular)
   Genes: CLL_A1583 or CLL_A3355 or CLL_A3356 or CLL_A3528 or CLL_A3529 or MetaCyc_GJ4H_3343_MONOMER or MetaCyc_GJ4H_3344_MONOMER or MetaCyc_GJ4H_1574_MONOMER or MetaCyc_GJ4H_3509_MONOMER or MetaCyc_GJ4H_3510_MONOMER
   KEGG R01067, R01830

19. sedoheptulose-7-phosphate:D-glyceraldehyde-3-phosphate glyceronetransferase (MNXR35645_i), EC 2.2.1.2
   D-erythrose 4-phosphate(2-) + beta-D-fructofuranose 6-phosphate(2-) ⇌ sedoheptulose 7-phosphate(2-) + D-glyceraldehyde 3-phosphate  (intracellular)
   Genes: CLL_A1586 or MetaCyc_GJ4H_400_MONOMER or MetaCyc_GJ4H_1577_MONOMER
   KEGG R01827, R08575

20. D-Xylulose 5-phosphate D-glyceraldehyde-3-phosphate-lyase (adding phosphate; acetyl-phosphate-forming) (MNXR5894_i), EC 4.1.2.22, 4.1.2.9
   H2O + acetyl phosphate(2-) + D-glyceraldehyde 3-phosphate ⇌ D-xylulose 5-phosphate(2-) + phosphate  (intracellular)
   KEGG R01621

21. ATP:D-fructose-6-phosphate 1-phosphotransferase (MNXR39694_i), EC 2.7.1.11
   H(+) + D-fructofuranose 1,6-bisphosphate(4-) + ADP ⇌ ATP + beta-D-fructofuranose 6-phosphate(2-)  (intracellular)
   Genes: CLL_A0769 or CLL_A3337 or CLL_A2533 or MetaCyc_GJ4H_763_MONOMER or MetaCyc_GJ4H_3325_MONOMER
   KEGG R00756, R04779

22. D-Fructose-1,6-bisphosphate 1-phosphohydrolase (MNXR39683_i), EC 3.1.3.11
   H2O + D-fructofuranose 1,6-bisphosphate(4-) ⇌ beta-D-fructofuranose 6-phosphate(2-) + phosphate  (intracellular)
   Genes: CLL_A2533 or CLL_A0769 or CLL_A3337 or MetaCyc_GJ4H_2523_MONOMER
   KEGG R00762, R04780

23. alpha-D-Glucose 6-phosphate ketol-isomerase (MNXR35757_i), EC 5.3.1.9
   beta-D-fructofuranose 6-phosphate(2-) ⇌ alpha-D-glucose 6-phosphate(2-)  (intracellular)
   Genes: CLL_A0403 or MetaCyc_GJ4H_401_MONOMER
   KEGG R02740

24. ADP:D-fructose-6-phosphate 1-phosphotransferase (MNXR39702_i), EC 2.7.1.146
   H(+) + AMP + D-fructofuranose 1,6-bisphosphate(4-) ⇌ ADP + beta-D-fructofuranose 6-phosphate(2-)  (intracellular)
   Genes: CLL_A0769 or CLL_A2533 or CLL_A3337
   KEGG R05805, R09084